Thiamine metabolism in Lactiplantibacillus plantarum
Subsystem of Lactobacillus plantarum strain Nizo2535 (Tjmoutinho/Lactobacillus), a genome-scale metabolic model of Lactiplantibacillus plantarum. It holds 8 reactions and 7 genes.
The model file names no subsystems; reactions are grouped by the subsystem or pathway that their identifiers have in BiGG, VMH, KEGG or MetaCyc, so a group may be only a fragment of its pathway.

1. ATP:thiamine diphosphotransferase (rxn00440_c), EC 2.7.6.2
   ATP + Thiamin <=> AMP + TPP + H+  (cytosol)
   Genes: 1590_._207_._peg_._2223

2. ATP:thiamin-phosphate phosphotransferase (rxn00438_c), EC 2.7.4.16
   ATP + H+ + Thiamine phosphate <=> ADP + TPP  (cytosol)
   Genes: 1590_._207_._peg_._2128

3. Thiamin hydrolase (rxn01537_c), EC 3.5.99.2
   H2O + Thiamin => H+ + Toxopyrimidine + 4-Methyl-5--2-hydroxyethyl-thiazole  (cytosol)
   Genes: 1590_._207_._peg_._267

4. ATP:4-amino-5-hydroxymethyl-2-methylpyrimidine 5-phosphotransferase (rxn02484_c), EC 2.7.1.49
   ATP + Toxopyrimidine <=> ADP + H+ + 4-Amino-5-phosphomethyl-2-methylpyrimidine  (cytosol)
   Genes: 1590_._207_._peg_._365

5. ATP:4-amino-2-methyl-5-phosphomethylpyrimidine phosphotransferase (rxn03108_c), EC 2.7.4.7
   ATP + H+ + 4-Amino-5-phosphomethyl-2-methylpyrimidine <=> ADP + 4-Amino-2-methyl-5-diphosphomethylpyrimidine  (cytosol)
   Genes: 1590_._207_._peg_._365

6. 2-methyl-4-amino-5-hydroxymethylpyrimidine-diphosphate:4-methyl-5-(2-phosphoethyl)-thiazole 2-methyl-4-aminopyridine-5-methenyltransferase (rxn02305_c), EC 2.5.1.3
   4-Methyl-5--2-phosphoethyl-thiazole + 4-Amino-2-methyl-5-diphosphomethylpyrimidine <=> PPi + Thiamine phosphate  (cytosol)
   Genes: 1590_._207_._peg_._364

7. ATP:4-methyl-5-(2-hydroxyethyl)-thiazole 2-phosphotransferase (rxn03075_c), EC 2.7.1.50
   ATP + 4-Methyl-5--2-hydroxyethyl-thiazole <=> ADP + H+ + 4-Methyl-5--2-phosphoethyl-thiazole  (cytosol)
   Genes: 1590_._207_._peg_._366

8. 1-Deoxy-D-xylulose-5-phosphate pyruvate-lyase (carboxylating) (rxn03909_c), EC 2.2.1.7
   Pyruvate + H+ + Glyceraldehyde3-phosphate => CO2 + 1-deoxy-D-xylulose5-phosphate  (cytosol)
   Genes: 1590_._207_._peg_._1382

Genes: 1590_._207_._peg_._364, 1590_._207_._peg_._365, 1590_._207_._peg_._2223, 1590_._207_._peg_._267, 1590_._207_._peg_._1382, 1590_._207_._peg_._366, 1590_._207_._peg_._2128